C5-Branched dibasic acid metabolism in Thermaerobacter marianensis (strain ATCC 700841 / DSM 12885 / JCM 10246 / 7p75a)
Subsystem of Path2Models BMID000000140967, a genome-scale metabolic model of Thermaerobacter marianensis (strain ATCC 700841 / DSM 12885 / JCM 10246 / 7p75a). It holds 6 reactions and 11 genes.
The model assigns no subsystems; reactions are grouped by the KEGG pathway of their KEGG reaction, so a group may be only a fragment of its pathway. Arrows are two-way because the pipeline did not curate directions.

reaction | equation | compartment | EC | gene rule | PMID
R03898 | H2O + citraconate(2-) ⇌ D-erythro-3-methylmalate(2-) | intracellular | 4.2.1.35 | Tmar_1775 | -
(2R,3S)-3-methylmalate:NAD+ oxidoreductase | NADH(2-) + CO(2) + 2-oxobutanoate ⇌ D-erythro-3-methylmalate(2-) + NAD(+) | intracellular | 1.1.1.85, 1.1.1.n5 | Tmar_1776 | -
(R)-2-Methylmalate hydro-lyase | H2O + citraconate(2-) ⇌ D-citramalate(2-) | intracellular | 4.2.1.35 | Tmar_1775 | -
pyruvate:pyruvate acetaldehydetransferase (decarboxylating) | H(+) + 2 pyruvate ⇌ CO(2) + 2-acetyllactate | intracellular | 2.2.1.6, 4.1.3.18 | Tmar_1342 or Tmar_1771 or Tmar_1778 or Tmar_1869 or MetaCyc_GHKT_1810_MONOMER or MetaCyc_GHKT_1817_MONOMER | -
Itaconate:CoA ligase (ADP-forming) | CoA + itaconate(2-) + ATP ⇌ itaconyl-CoA(5-) + ADP + phosphate | intracellular | 6.2.1.5 | Tmar_1265 or Tmar_1266 | -
L-threo-3-Methylaspartate carboxy-aminomethylmutase | L-glutamate ⇌ threo-3-methyl-L-aspartate(1-) | intracellular | 5.4.99.1 | MetaCyc_GHKT_2285_MONOMER | -

Genes: Tmar_1775, Tmar_1776, Tmar_1342, Tmar_1771, Tmar_1778, Tmar_1869, MetaCyc_GHKT_1810_MONOMER, MetaCyc_GHKT_1817_MONOMER, Tmar_1265, Tmar_1266, MetaCyc_GHKT_2285_MONOMER